# Cardiolipin Biosynthesis CL(i-13:0/17:0/i-17:0/22:0) (SMP0690521)

Organism: Rattus norvegicus
Category: Metabolite Pathway / Metabolic
Propagated by homology from SMP0237311

## Summary
Cardiolipin (CL) is an important component of the inner mitochondrial membrane where it constitutes about 20% of the total lipid composition. It is essential for the optimal function of numerous enzymes that are involved in mitochondrial energy metabolism (Wikipedia). Cardiolipin biosynthesis occurs mainly in the mitochondria, but there also exists an alternative synthesis route for CDP-diacylglycerol that takes place in the endoplasmic reticulum. This second route may supplement this pathway. All membrane-localized enzymes are coloured dark green in the image. First, dihydroxyacetone phosphate (or glycerone phosphate) from glycolysis is used by the cytosolic enzyme glycerol-3-phosphate dehydrogenase [NAD(+)] to synthesize sn-glycerol 3-phosphate. Second, the mitochondrial outer membrane enzyme glycerol-3-phosphate acyltransferase esterifies an acyl-group to the sn-1 position of sn-glycerol 3-phosphate to form 1-acyl-sn-glycerol 3-phosphate (lysophosphatidic acid or LPA). Third, the enzyme 1-acyl-sn-glycerol-3-phosphate acyltransferase converts LPA into phosphatidic acid (PA or 1,2-diacyl-sn-glycerol 3-phosphate) by esterifying an acyl-group to the sn-2 position of the glycerol backbone. PA is then transferred to the inner mitochondrial membrane to continue cardiolipin synthesis. Fourth, magnesium-dependent phosphatidate cytidylyltransferase catalyzes the conversion of PA into CDP-diacylglycerol. Fifth, CDP-diacylglycerol--glycerol-3-phosphate 3-phosphatidyltransferase synthesizes phosphatidylglycerophosphate (PGP). Sixth, phosphatidylglycerophosphatase and protein-tyrosine phosphatase dephosphorylates PGP to form phosphatidylglycerol (PG). Last, cardiolipin synthase catalyzes the synthesis of cardiolipin by transferring a phosphatidyl group from a second CDP-diacylglycerol to PG. It requires a divalent metal cation cofactor.

## References
PMID 15057822, PMID 22673903, PMID 15489334, PMID 15632090